Thiamine metabolism in Lactobacillus acetotolerans
Subsystem of Lactobacillus acetotolerans strain UBA5427 (Tjmoutinho/Lactobacillus), a genome-scale metabolic model of Lactobacillus acetotolerans. It holds 8 reactions and 8 genes.
The model file names no subsystems; reactions are grouped by the subsystem or pathway that their identifiers have in BiGG, VMH, KEGG or MetaCyc, so a group may be only a fragment of its pathway.

1. ATP:thiamine diphosphotransferase, EC 2.7.6.2
   ATP + Thiamin <=> AMP + TPP + H+  (cytosol)
   Genes: 1600_._25_._peg_._1214

2. ATP:thiamin-phosphate phosphotransferase, EC 2.7.4.16
   ATP + H+ + Thiamine phosphate <=> ADP + TPP  (cytosol)
   Genes: 1600_._25_._peg_._1166

3. Thiamin hydrolase, EC 3.5.99.2
   H2O + Thiamin => H+ + Toxopyrimidine + 4-Methyl-5--2-hydroxyethyl-thiazole  (cytosol)
   Genes: 1600_._25_._peg_._894

4. ATP:4-amino-5-hydroxymethyl-2-methylpyrimidine 5-phosphotransferase, EC 2.7.1.49
   ATP + Toxopyrimidine <=> ADP + H+ + 4-Amino-5-phosphomethyl-2-methylpyrimidine  (cytosol)
   Genes: 1600_._25_._peg_._101 or 1600_._25_._peg_._90

5. ATP:4-amino-2-methyl-5-phosphomethylpyrimidine phosphotransferase, EC 2.7.4.7
   ATP + H+ + 4-Amino-5-phosphomethyl-2-methylpyrimidine <=> ADP + 4-Amino-2-methyl-5-diphosphomethylpyrimidine  (cytosol)
   Genes: 1600_._25_._peg_._101 or 1600_._25_._peg_._90

6. 2-methyl-4-amino-5-hydroxymethylpyrimidine-diphosphate:4-methyl-5-(2-phosphoethyl)-thiazole 2-methyl-4-aminopyridine-5-methenyltransferase, EC 2.5.1.3
   4-Methyl-5--2-phosphoethyl-thiazole + 4-Amino-2-methyl-5-diphosphomethylpyrimidine <=> PPi + Thiamine phosphate  (cytosol)
   Genes: 1600_._25_._peg_._91

7. ATP:4-methyl-5-(2-hydroxyethyl)-thiazole 2-phosphotransferase, EC 2.7.1.50
   ATP + 4-Methyl-5--2-hydroxyethyl-thiazole <=> ADP + H+ + 4-Methyl-5--2-phosphoethyl-thiazole  (cytosol)
   Genes: 1600_._25_._peg_._93

8. 1-Deoxy-D-xylulose-5-phosphate pyruvate-lyase (carboxylating), EC 2.2.1.7
   Pyruvate + H+ + Glyceraldehyde3-phosphate => CO2 + 1-deoxy-D-xylulose5-phosphate  (cytosol)
   Genes: 1600_._25_._peg_._247